# Glycine, serine and threonine metabolism - Synechocystis sp. PCC 6714
KEGG pathway syj00260
Organism: Synechocystis sp. PCC 6714 (Prokaryotes > Bacteria > Cyanobacteriota > Synechocystis)
Genes are placed on KEGG's reference pathway by orthology. The organism may not use every step.
Class: Metabolism > Amino acid metabolism

Serine is derived from 3-phospho-D-glycerate, an intermediate of glycolysis, and glycine is derived from serine. Threonine is an essential amino acid, which animals cannot synthesize. In bacteria and plants, threonine is derived from aspartate.

Threonine biosynthesis, aspartate => homoserine => threonine (module M00018, complete in this genome):
1) L-Aspartate => 4-Phospho-L-aspartate. ATP + L-Aspartate <=> ADP + 4-Phospho-L-aspartate (R00480, EC 2.7.2.4). Catalysed by aspartate kinase: lysC (D082_06510).
2) 4-Phospho-L-aspartate => L-Aspartate 4-semialdehyde. L-Aspartate 4-semialdehyde + Orthophosphate + NADP+ <=> 4-Phospho-L-aspartate + NADPH + H+ (R02291, EC 1.2.1.11). Catalysed by aspartate-semialdehyde dehydrogenase: asd (D082_27610).
3) L-Aspartate 4-semialdehyde <=> L-Homoserine. L-Homoserine + NAD+ <=> L-Aspartate 4-semialdehyde + NADH + H+ (R01773, EC 1.1.1.3). Catalysed by homoserine dehydrogenase: thrA (D082_23600). Alternatively: L-Homoserine + NADP+ <=> L-Aspartate 4-semialdehyde + NADPH + H+ (R01775, EC 1.1.1.3). Catalysed by homoserine dehydrogenase: thrA.
4) L-Homoserine => O-Phospho-L-homoserine. ATP + L-Homoserine <=> ADP + O-Phospho-L-homoserine (R01771, EC 2.7.1.39). Catalysed by homoserine kinase: thrB (D082_24170).
5) O-Phospho-L-homoserine => L-Threonine. O-Phospho-L-homoserine + H2O <=> L-Threonine + Orthophosphate (R01466, EC 4.2.3.1). Catalysed by threonine synthase: thrC (D082_33370), thrC (D082_33930).

Glycine cleavage system (module M00621, complete in this genome):
1) Glycine + Lipoylprotein <=> [Protein]-S8-aminomethyldihydrolipoyllysine + CO2 (R03425, EC 1.4.4.2). Catalysed by glycine cleavage system P protein (glycine dehydrogenase): gcvP (D082_01640).
2) [Protein]-S8-aminomethyldihydrolipoyllysine + Tetrahydrofolate <=> Dihydrolipoylprotein + 5,10-Methylenetetrahydrofolate + Ammonia (R04125, EC 2.1.2.10). Catalysed by glycine cleavage system T protein (aminomethyltransferase): gcvT (D082_24700).
3) Dihydrolipoylprotein => Lipoylprotein. Dihydrolipoylprotein + NAD+ <=> Lipoylprotein + NADH + H+ (R03815, EC 1.8.1.4). Catalysed by dihydrolipoyl dehydrogenase: phdD (D082_20360).
4) From the substrate of step 2: Glycine + Tetrahydrofolate => Ammonia + 5,10-Methylenetetrahydrofolate. Glycine + Tetrahydrofolate + NAD+ <=> 5,10-Methylenetetrahydrofolate + Ammonia + CO2 + NADH + H+ (R01221, EC 1.4.1.27). Catalysed by glycine cleavage system P protein (glycine dehydrogenase): gcvP; dihydrolipoyl dehydrogenase: phdD; glycine cleavage system T protein (aminomethyltransferase): gcvT; glycine cleavage system H protein: gcvH (D082_22020).

Further reactions:
Glycine <=> L-Serine. 5,10-Methylenetetrahydrofolate + Glycine + H2O <=> Tetrahydrofolate + L-Serine (R00945, EC 2.1.2.1). Catalysed by glycine hydroxymethyltransferase: glyA (D082_34300).
L-Serine => Pyruvate. L-Serine <=> Pyruvate + Ammonia (R00220, EC 4.3.1.19). Catalysed by threonine dehydratase: ilvA (D082_00890).
3-Phospho-D-glycerate <=> 3-Phosphonooxypyruvate. 3-Phospho-D-glycerate + NAD+ <=> 3-Phosphonooxypyruvate + NADH + H+ (R01513, EC 1.1.1.95). Catalysed by D-3-phosphoglycerate dehydrogenase / 2-oxoglutarate reductase: serA (D082_14470).
L-Threonine => 2-Oxobutanoate. L-Threonine <=> 2-Oxobutanoate + Ammonia (R00996, EC 4.3.1.19). Catalysed by threonine dehydratase: ilvA.
L-Serine => L-Tryptophan. L-Serine + Indoleglycerol phosphate <=> L-Tryptophan + D-Glyceraldehyde 3-phosphate + H2O (R02722, EC 4.2.1.20). Catalysed by tryptophan synthase alpha chain: trpA (D082_19390); tryptophan synthase beta chain: trpB (D082_28970).
D-Glycerate => 2-Phospho-D-glycerate. D-Glycerate + ATP <=> 2-Phospho-D-glycerate + ADP (R08572, EC 2.7.1.165). Catalysed by glycerate 2-kinase: D082_31010.
2-Phospho-D-glycerate <=> 3-Phospho-D-glycerate (R01518, EC 5.4.2.12). Catalysed by 2,3-bisphosphoglycerate-independent phosphoglycerate mutase: yibO (D082_29900).

Modules complete in this genome:
Threonine biosynthesis, aspartate => homoserine => threonine (M00018)
Glycine cleavage system (M00621)
